enterobacterial common antigen biosynthesis in an organism or community that the file does not name
Subsystem of output_orthofinder_from_UTI89 (PaulineGHG/aucomana), a genome-scale metabolic model of an organism or community that the file does not name. It holds 3 reactions and 3 genes.

- UDP-N-acetyl-α-D-glucosamine + di-trans,octa-cis-undecaprenyl phosphate → α-D-GlcNAc-PP-Und + UMP in the cytosol. undecaprenyl-phosphate alpha-N-acetylglucosaminyl transferase, encoded by ECIAI1_3971.
- UDP-N-acetyl-α-D-mannosaminuronate + α-D-GlcNAc-PP-Und → β-D-ManNAcA-(1→4)-α-D-GlcNAc-PP-Und + UDP + H+ in the cytosol. probable UDP-N-acetyl-D-mannosaminuronic acid transferase, encoded by ECIAI1_3982.
- dTDP-4-acetamido-α-D-fucose + β-D-ManNAcA-(1→4)-α-D-GlcNAc-PP-Und → H+ + α-D-Fuc4NAc-(1→4)-β-D-ManNAcA-(1→4)-GlcNAc-PP-Und + dTDP in the cytosol. 4-alpha-L-fucosyltransferase, encoded by ECIAI1_3981.

Genes: ECIAI1_3981, ECIAI1_3971, ECIAI1_3982